ZS_bin_24_pep (JianfengLiu1/Biohydrogen_GEMs_iMeta): Glycine and Serine Metabolism
Organism: an organism or community that the file does not name
7 reactions and 4 genes.
The model file names no subsystems; reactions are grouped by the subsystem or pathway that their identifiers have in BiGG, VMH, KEGG or MetaCyc, so a group may be only a fragment of its pathway.

1. 4-hydroxy-L-threonine aldolase (4HTHRA)
   4-Hydroxy-L-threonine ⇌ Glycolaldehyde + Glycine  (cytosol)

2. Glycine hydroxymethyltransferase, reversible (GHMT2r), EC 2.1.2.1
   L-Serine + 5,6,7,8-Tetrahydrofolate ⇌ Glycine + H2O + 5,10-Methylenetetrahydrofolate  (cytosol)
   Genes: ZS_bin_24_GM001021

3. Glycerate kinase (GLYCK2), EC 2.7.1.165, 2.7.1.31
   ATP + (R)-Glycerate → D-Glycerate 2-phosphate + ADP + H+  (cytosol)

4. Homoserine dehydrogenase  NADH   irreversible (HSDxi), EC 1.1.1.3
   L-Aspartate 4-semialdehyde + H+ + Nicotinamide adenine dinucleotide - reduced → L-Homoserine + Nicotinamide adenine dinucleotide  (cytosol)
   Genes: ZS_bin_24_GM000583

5. Phosphoglycerate dehydrogenase (PGCD), EC 1.1.1.95
   3-Phospho-D-glycerate + Nicotinamide adenine dinucleotide → 3-Phosphohydroxypyruvate + H+ + Nicotinamide adenine dinucleotide - reduced  (cytosol)

6. Phosphoserine transaminase (PSERT), EC 2.6.1.52
   3-Phosphohydroxypyruvate + L-Glutamate → 2-Oxoglutarate + O-Phospho-L-serine  (cytosol)
   Genes: ZS_bin_24_GM000031

7. Phosphoserine phosphatase (L-serine) (PSP_L), EC 3.1.3.3
   H2O + O-Phospho-L-serine → Phosphate + L-Serine  (cytosol)
   Genes: ZS_bin_24_GM000933

Genes: ZS_bin_24_GM001021, ZS_bin_24_GM000583, ZS_bin_24_GM000031, ZS_bin_24_GM000933